# O-Antigen nucleotide sugar biosynthesis - Chlamydia trachomatis Ia/SotonIa1
KEGG pathway ctrh00541
Organism: Chlamydia trachomatis Ia/SotonIa1 (Prokaryotes > Bacteria > Chlamydiota > Chlamydia)
Genes are placed on KEGG's reference pathway by orthology. The organism may not use every step.
Class: Metabolism > Glycan biosynthesis and metabolism

Reactions
- N-Acetyl-alpha-D-glucosamine 1-phosphate => UDP-N-acetyl-alpha-D-glucosamine. UTP + N-Acetyl-alpha-D-glucosamine 1-phosphate <=> Diphosphate + UDP-N-acetyl-alpha-D-glucosamine (R00416, EC 2.7.7.23). Catalysed by bifunctional UDP-N-acetylglucosamine pyrophosphorylase / glucosamine-1-phosphate N-acetyltransferase: SOTONIA1_00668.

Other genes on the map
- SOTONIA1_00306: phosphoglucomutase [K01840; EC 5.4.2.8]
